# Cardiolipin Biosynthesis CL(10:0/i-12:0/a-15:0/i-16:0) (PW182077)

Organism: Homo sapiens
Category: Metabolic

## Summary
Cardiolipin (CL) is an important component of the inner mitochondrial membrane where it constitutes about 20% of the total lipid composition. It is essential for the optimal function of numerous enzymes that are involved in mitochondrial energy metabolism (Wikipedia). Cardiolipin biosynthesis occurs mainly in the mitochondria, but there also exists an alternative synthesis route for CDP-diacylglycerol that takes place in the endoplasmic reticulum. This second route may supplement this pathway. All membrane-localized enzymes are coloured dark green in the image. First, dihydroxyacetone phosphate (or glycerone phosphate) from glycolysis is used by the cytosolic enzyme glycerol-3-phosphate dehydrogenase [NAD(+)] to synthesize sn-glycerol 3-phosphate. Second, the mitochondrial outer membrane enzyme glycerol-3-phosphate acyltransferase esterifies an acyl-group to the sn-1 position of sn-glycerol 3-phosphate to form 1-acyl-sn-glycerol 3-phosphate (lysophosphatidic acid or LPA). Third, the enzyme 1-acyl-sn-glycerol-3-phosphate acyltransferase converts LPA into phosphatidic acid (PA or 1,2-diacyl-sn-glycerol 3-phosphate) by esterifying an acyl-group to the sn-2 position of the glycerol backbone. PA is then transferred to the inner mitochondrial membrane to continue cardiolipin synthesis. Fourth, magnesium-dependent phosphatidate cytidylyltransferase catalyzes the conversion of PA into CDP-diacylglycerol. Fifth, CDP-diacylglycerol--glycerol-3-phosphate 3-phosphatidyltransferase synthesizes phosphatidylglycerophosphate (PGP). Sixth, phosphatidylglycerophosphatase and protein-tyrosine phosphatase dephosphorylates PGP to form phosphatidylglycerol (PG). Last, cardiolipin synthase catalyzes the synthesis of cardiolipin by transferring a phosphatidyl group from a second CDP-diacylglycerol to PG. It requires a divalent metal cation cofactor.

## Reactions among these elements
1. Dihydroxyacetone phosphate + NADH => Glycerol 3-phosphate + NAD; enzyme: Glycerol-3-phosphate dehydrogenase [NAD(+)], cytoplasmic (GPD1)
2. Decanoyl-CoA + Glycerol 3-phosphate => Coenzyme A + LysoPA(10:0/0:0); enzyme: Glycerol-3-phosphate acyltransferase (GPAM), glycerol-3-phosphate acyltransferase
3. LysoPA(10:0/0:0) + Isododecanoyl-CoA => Coenzyme A + PA(10:0/i-12:0); enzyme: 1-Acyl-sn-glycerol-3-phosphate acyltransferase epsilon

## Proteins
Glycerol-3-phosphate dehydrogenase [NAD(+)], cytoplasmic (GPD1, P21695); 1-Acyl-sn-glycerol-3-phosphate acyltransferase epsilon (AGPAT5, Q9NUQ2); Phosphatidate cytidylyltransferase 2 (CDS2, O95674); CDP-diacylglycerol--glycerol-3-phosphate 3-phosphatidyltransferase, mitochondrial (PGS1, Q32NB8); Phosphatidylglycerophosphatase and protein-tyrosine phosphatase 1 (PTPMT1, Q8WUK0); Cardiolipin synthase (CRLS1, Q9UJA2); Glycerol-3-phosphate acyltransferase

## Genes in the diagram
GPAM

## Metabolites
CDP-DG(a-15:0/i-16:0); Coenzyme A; Cytidine monophosphate; Cytidine triphosphate; Decanoyl-CoA; Dihydroxyacetone phosphate; Glycerol 3-phosphate; Hydrogen Ion; Isododecanoyl-CoA; LysoPA(10:0/0:0); NAD; NADH; PA(10:0/i-12:0); PG(16:0/16:0); Phosphate; Pyrophosphate; Water

## References
PMID 16678169, PMID 21173190, PMID 22409430, PMID 18238778, PMID 16460752